Cardiolipin Biosynthesis CL(22:5(4Z,7Z,10Z,13Z,16Z)/22:5(4Z,7Z,10Z,13Z,16Z)/20:2(11Z,14Z)/18:2(9Z,12Z)) (SMP0340785)

Organism: Mus musculus
Category: Metabolite Pathway / Metabolic

Summary:
Cardiolipin (CL) is an important component of the inner mitochondrial membrane where it constitutes about 20% of the total lipid composition. It is essential for the optimal function of numerous enzymes that are involved in mitochondrial energy metabolism (Wikipedia). Cardiolipin biosynthesis occurs mainly in the mitochondria, but there also exists an alternative synthesis route for CDP-diacylglycerol that takes place in the endoplasmic reticulum. This second route may supplement this pathway. All membrane-localized enzymes are coloured dark green in the image. First, dihydroxyacetone phosphate (or glycerone phosphate) from glycolysis is used by the cytosolic enzyme glycerol-3-phosphate dehydrogenase [NAD(+)] to synthesize sn-glycerol 3-phosphate. Second, the mitochondrial outer membrane enzyme glycerol-3-phosphate acyltransferase esterifies an acyl-group to the sn-1 position of sn-glycerol 3-phosphate to form 1-acyl-sn-glycerol 3-phosphate (lysophosphatidic acid or LPA). Third, the enzyme 1-acyl-sn-glycerol-3-phosphate acyltransferase converts LPA into phosphatidic acid (PA or 1,2-diacyl-sn-glycerol 3-phosphate) by esterifying an acyl-group to the sn-2 position of the glycerol backbone. PA is then transferred to the inner mitochondrial membrane to continue cardiolipin synthesis. Fourth, magnesium-dependent phosphatidate cytidylyltransferase catalyzes the conversion of PA into CDP-diacylglycerol. Fifth, CDP-diacylglycerol--glycerol-3-phosphate 3-phosphatidyltransferase synthesizes phosphatidylglycerophosphate (PGP). Sixth, phosphatidylglycerophosphatase and protein-tyrosine phosphatase dephosphorylates PGP to form phosphatidylglycerol (PG). Last, cardiolipin synthase catalyzes the synthesis of cardiolipin by transferring a phosphatidyl group from a second CDP-diacylglycerol to PG. It requires a divalent metal cation cofactor.

References:
PMID 3027100, PMID 3755721, PMID 3015943, PMID 1721057, PMID 16682971, PMID 16141072